Tropane, piperidine and pyridine alkaloid biosynthesis in Corynebacterium ulcerans 0102
Subsystem of Path2Models BMID000000142169, a genome-scale metabolic model of Corynebacterium ulcerans 0102. It holds 2 reactions and 3 genes.
The model assigns no subsystems; reactions are grouped by the KEGG pathway of their KEGG reaction, so a group may be only a fragment of its pathway. Arrows are two-way because the pipeline did not curate directions.

1. L-Phenylalanine:2-oxoglutarate aminotransferase, EC 2.6.1.1, 2.6.1.24, 2.6.1.42, 2.6.1.5, 2.6.1.57, 2.6.1.58, 2.6.1.60, 2.6.1.7, 2.6.1.9
   2-oxoglutarate + L-phenylalanine <=> keto-phenylpyruvate + L-glutamate  (intracellular)
   Genes: CULC0102_0164 or CULC0102_1596 or CULC0102_1712

2. L-phenylalanine:pyruvate aminotransferase, EC 2.6.1.58
   pyruvate + L-phenylalanine <=> keto-phenylpyruvate + L-alanine zwitterion  (intracellular)
   Genes: CULC0102_0164 or CULC0102_1596 or CULC0102_1712

Genes: CULC0102_0164, CULC0102_1596, CULC0102_1712